Pathway: Base excision repair - Sporosarcina sp. P37
KEGG pathway spop03410
Organism: Sporosarcina sp. P37 (Prokaryotes > Bacteria > Bacilli > Sporosarcina)
Projected from a reference pathway through KEGG orthologs, so not all of it need apply to this organism.
Class: Genetic Information Processing > Replication and repair

[Genes]
* SporoP37_15600: endonuclease III [K10773; EC 3.2.2.-, 4.2.99.18]
* SporoP37_11600: uracil-DNA glycosylase [K03648; EC 3.2.2.27]
* SporoP37_05770: A/G-specific adenine glycosylase [K03575; EC 3.2.2.31]
* SporoP37_07785: 3-methyladenine DNA glycosylase [K03652; EC 3.2.2.21]
* SporoP37_02880: DNA-formamidopyrimidine glycosylase [K10563; EC 3.2.2.23, 4.2.99.18]
* SporoP37_16025: hypothetical protein [K01247; EC 3.2.2.21]
* SporoP37_07795: uracil-DNA glycosylase [K21929; EC 3.2.2.27]
* SporoP37_15175: exodeoxyribonuclease III [K01142; EC 3.1.11.2]
* SporoP37_00050: deoxyribonuclease IV [K01151; EC 3.1.21.2]
* SporoP37_02885: DNA polymerase I [K02335; EC 2.7.7.7]
* SporoP37_01685: single-stranded-DNA-specific exonuclease RecJ [K07462; EC 3.1.-.-]
* ligA (SporoP37_06440): DNA ligase (NAD(+)) LigA [K01972; EC 6.5.1.2]
